Amino sugar and nucleotide sugar metabolism in an organism or community that the file does not name
Subsystem of Croceibacter_0 (cgj-tang/MAMBO_MCMC_run), a genome-scale metabolic model of an organism or community that the file does not name. It holds 12 reactions and 10 genes.
The model file names no subsystems; reactions are grouped by the subsystem or pathway that their identifiers have in BiGG, VMH, KEGG or MetaCyc, so a group may be only a fragment of its pathway.

1. D-Glucosamine 1-phosphate 1,6-phosphomutase (rxn01485_c0), EC 5.4.2.10
   D-Glucosamine1-phosphate <=> D-Glucosamine phosphate  (cytosol_0)
   Genes: kb|g.381.peg.728

2. Hexosaminidase (rxn00016_c0), EC 3.2.1.52
   H2O + Chitobiose => 2 N-Acetyl-D-glucosamine  (cytosol_0)
   Genes: kb|g.381.peg.1802

3. UDP-N-acetylmuramate:NADP+ oxidoreductase (rxn02285_c0), EC 1.1.1.158, 1.3.1.98
   NADP + UDP-MurNAc <=> NADPH + H+ + UDP-N-acetylglucosamine enolpyruvate  (cytosol_0)
   Genes: kb|g.381.peg.462

4. Phosphoenolpyruvate:UDP-N-acetyl-D-glucosamine (rxn00461_c0), EC 2.5.1.7
   UDP-N-acetylglucosamine + Phosphoenolpyruvate <=> Phosphate + H+ + UDP-N-acetylglucosamine enolpyruvate  (cytosol_0)
   Genes: kb|g.381.peg.1855

5. Acetyl-CoA:D-glucosamine-1-phosphate N-acetyltransferase (rxn03638_c0), EC 2.3.1.157
   Acetyl-CoA + D-Glucosamine1-phosphate => CoA + H+ + N-Acetyl-D-glucosamine1-phosphate  (cytosol_0)
   Genes: unknown gene

6. UTP:N-acetyl-alpha-D-glucosamine-1-phosphate uridylyltransferase (rxn00293_c0), EC 2.7.7.23
   UTP + N-Acetyl-D-glucosamine1-phosphate => PPi + UDP-N-acetylglucosamine  (cytosol_0)
   Genes: unknown gene

7. UDP-N-acetyl-D-glucosamine 4-epimerase (rxn00295_c0), EC 5.1.3.2, 5.1.3.7
   UDP-N-acetylglucosamine <=> UDP-N-acetyl-D-galactosamine  (cytosol_0)
   Genes: kb|g.381.peg.2371

8. UDP-N-acetyl-D-glucosamine 2-epimerase (rxn00292_c0), EC 3.2.1.183, 5.1.3.14
   H2O + UDP-N-acetylglucosamine => UDP + N-Acetyl-D-mannosamine  (cytosol_0)
   Genes: kb|g.381.peg.1316

9. N-Acetylneuraminate pyruvate-lyase (pyruvate-phosphorylating) (rxn01316_c0), EC 2.5.1.56, 4.1.3.19
   H2O + Phosphoenolpyruvate + N-Acetyl-D-mannosamine => Phosphate + H+ + Neu5Ac  (cytosol_0)
   Genes: (kb|g.381.peg.792) or (kb|g.381.peg.1034)

10. CTP:N-acylneuraminate cytidylyltransferase (rxn00827_c0), EC 2.7.7.43
   CTP + Neu5Ac => PPi + CMP-N-acetylneuraminate  (cytosol_0)
   Genes: kb|g.381.peg.1577

11. UDP-N-acetyl-D-glucosamine 2-epimerase (rxn00297_c0), EC 5.1.3.14
   UDP-N-acetylglucosamine <=> UDP-N-acetyl-D-mannosamine  (cytosol_0)
   Genes: kb|g.381.peg.1316

12. UDP-N-acetyl-D-mannosamine:NAD+ 1-oxidoreductase (rxn02377_c0), EC 1.1.1.-, 1.1.1.336
   H2O + 2 NAD + UDP-N-acetyl-D-mannosamine <=> 2 NADH + 3 H+ + UDP-N-acetyl-D-mannosaminouronate  (cytosol_0)
   Genes: kb|g.381.peg.1455